One subsystem of B_thetaiotaomicron_VPI5482 (cumbof/muODE), a genome-scale metabolic model of an organism or community that the file does not name: 4 reactions and 5 genes.

1. hydrogen-carbonate:L-glutamine amido-ligase (ADP-forming, carbamate-phosphorylating), EC 6.3.5.5
   H2O + 2 ATP + L-Glutamine + H2CO3 -> 2 H+ + 2 ADP + Phosphate + L-Glutamate + Carbamoylphosphate  (cytosol)
   Genes: (NC_004663_1_3970 or NC_004663_1_566) and NC_004663_1_565

2. L-Citrulline:L-aspartate ligase (AMP-forming), EC 6.3.4.5
   ATP + L-Aspartate + Citrulline -> 2 H+ + AMP + PPi + L-Argininosuccinate  (cytosol)
   Genes: NC_004663_1_3861

3. 2-(Nomega-L-arginino)succinate arginine-lyase (fumarate-forming), EC 4.3.2.1
   L-Argininosuccinate <-> Fumarate + L-Arginine  (cytosol)
   Genes: NC_004663_1_3826

4. rxn07456, EC 6.3.5.5
   2 ATP + H2CO3 + NH3 -> 2 H+ + 2 ADP + Phosphate + Carbamoylphosphate  (cytosol)
   Genes: (NC_004663_1_3970 or NC_004663_1_566) and NC_004663_1_565

Genes: NC_004663_1_3970, NC_004663_1_566, NC_004663_1_565, NC_004663_1_3826, NC_004663_1_3861

Subsystem: L-arginine biosynthesis IV (archaebacteria)